One subsystem of AGORA 1.03 Afipia birgiae 34632, a genome-scale metabolic model of Afipia birgiae 34632: 13 reactions and 18 genes.

1. 5-Hydroxy-L-Tryptophan Decarboxy-Lyase, EC 4.1.1.28
   5-hydroxy-L-tryptophan + H+ -> CO2 + serotonin(1+)  (cytosol)
   Genes: g.25402.CDS.2624

2. 5-Hydroxykynurenamine Decarboxy-Lyase, EC 4.1.1.28
   5-hydroxykynurenine + H+ -> 5-Hydroxykynurenamine + CO2  (cytosol)
   Genes: g.25402.CDS.2624

3. Acetyl Coenzyme A C-Acetyltransferase, EC 2.3.1.9
   2 Acetyl-CoA <-> Acetoacetyl-CoA + CoA  (cytosol)
   Genes: (g.25402.CDS.3864 or g.25402.CDS.160 or g.25402.CDS.920 or g.25402.CDS.3602 or g.25402.CDS.4342 or g.25402.CDS.4367 or g.25402.CDS.1441 or g.25402.CDS.4600) or (g.25402.CDS.4600 or g.25402.CDS.2269 or g.25402.CDS.1441 or g.25402.CDS.4367 or g.25402.CDS.4342 or g.25402.CDS.1098 or g.25402.CDS.920 or g.25402.CDS.160 or g.25402.CDS.3864)

4. anthranilate synthase, EC 4.1.3.27
   chorismate + L-glutamine -> anthranilate + L-glutamate(1-) + H+ + pyruvate  (cytosol)
   Genes: 1197906.5.peg.3593

5. anthranilate phosphoribosyltransferase, EC 2.4.2.18
   anthranilate + 5-Phospho-alpha-D-ribose 1-diphosphate -> Diphosphate + N-(5-Phospho-D-ribosyl)anthranilate  (cytosol)
   Genes: 1197906.5.peg.1826

6. phosphoribosylanthranilate isomerase, EC 5.3.1.24
   N-(5-Phospho-D-ribosyl)anthranilate <-> 1-(2-Carboxyphenylamino)-1-deoxy-D-ribulose 5-phosphate  (cytosol)
   Genes: 1197906.5.peg.4043

7. indole-3-glycerol-phosphate synthase, EC 4.1.1.48
   1-(2-Carboxyphenylamino)-1-deoxy-D-ribulose 5-phosphate + H+ -> C-(3-Indolyl)-glycerol 3-phosphate + CO2 + H2O  (cytosol)
   Genes: 1197906.5.peg.1825

8. tryptophan synthase (indoleglycerol phosphate), EC 4.2.1.20
   C-(3-Indolyl)-glycerol 3-phosphate + L-serine -> Glyceraldehyde 3-phosphate + H2O + L-tryptophan  (cytosol)
   Genes: 1197906.5.peg.4040 or 1197906.5.peg.4042

9. L-Tryptophan Decarboxy-Lyase, EC 4.1.1.28
   H+ + L-tryptophan -> CO2 + tryptaminium  (cytosol)
   Genes: g.25402.CDS.2624

10. tryptophan transaminase, EC 2.6.1.27
   2-Oxoglutarate + L-tryptophan <-> L-glutamate(1-) + Indolepyruvate  (cytosol)
   Genes: 1197906.5.peg.4971

11. tryptophan synthase (indoleglycerol phosphate), EC 4.1.2.8, 4.2.1.20
   C-(3-Indolyl)-glycerol 3-phosphate -> Glyceraldehyde 3-phosphate + Indole  (cytosol)
   Genes: 1197906.5.peg.4040 or 1197906.5.peg.4042

12. tryptophan synthase (indole), EC 4.2.1.122, 4.2.1.20
   Indole + L-serine -> H2O + L-tryptophan  (cytosol)
   Genes: 1197906.5.peg.4040 or 1197906.5.peg.4042

13. anthranilate synthase 2, EC 4.1.3.27
   chorismate + Ammonium -> anthranilate + H2O + H+ + pyruvate  (cytosol)
   Genes: 1197906.5.peg.3593

Genes: g.25402.CDS.2624, g.25402.CDS.3864, g.25402.CDS.160, g.25402.CDS.920, g.25402.CDS.3602, g.25402.CDS.4342, g.25402.CDS.4367, g.25402.CDS.1441, g.25402.CDS.4600, g.25402.CDS.2269, g.25402.CDS.1098, 1197906.5.peg.1826, 1197906.5.peg.3593, 1197906.5.peg.1825, 1197906.5.peg.4043, 1197906.5.peg.4040, 1197906.5.peg.4042, 1197906.5.peg.4971

Subsystem: Tryptophan metabolism